bin12.mdl (vicru93/Community-scale-metabolic-modelling-in-AD): Cell Envelope Biosynthesis
Organism: an organism or community that the file does not name
7 reactions and 5 genes.
The model file names no subsystems; reactions are grouped by the subsystem or pathway that their identifiers have in BiGG, VMH, KEGG or MetaCyc, so a group may be only a fragment of its pathway.

- ATP + ACP + hexadecenoate -> PPi + AMP + 2 H+ + Hexadecenoyl-ACP in the cytosol. acyl-[acyl-carrier-protein] synthetase  (n-C16:1) (EC 6.2.1.20), encoded by bin12.fa_assembly.RAST.CDS.1314_mRNA and bin12.fa_assembly.RAST.CDS.1314.
- (R)-3-hydroxy-cis-dodec-5-enoyl-[acyl-carrier protein] <-> H2O + trans-3-cis-5-dodecenoyl-[acyl-carrier protein] in the cytosol. 3-hydroxyacyl-[acyl-carrier-protein] dehydratase (n-C12:1) (EC 4.2.1.61), encoded by bin12.fa_assembly.RAST.CDS.243.
- ATP + ddca + ACP -> PPi + AMP + H+ + Dodecanoyl-ACP in the cytosol. laurate-[acyl-carrier-protein] ligase (EC 6.2.1.20), encoded by bin12.fa_assembly.RAST.CDS.1314_mRNA and bin12.fa_assembly.RAST.CDS.1314.
- R-3-Hydroxyoctadecanoyl-acyl-carrierprotein- <-> H2O + trans-octadec-2-enoyl-[acyl-carrier protein] in the cytosol. 3-hydroxyacyl-[acyl-carrier-protein] dehydratase (n-C18:0) (EC 4.2.1.61), encoded by bin12.fa_assembly.RAST.CDS.243.
- NADH + H+ + trans-octadec-2-enoyl-[acyl-carrier protein] <-> NAD + Octadecanoyl-ACP in the cytosol. enoyl-[acyl-carrier-protein] reductase (NADH) (n-C18:0) (EC 1.3.1.9), encoded by bin12.fa_assembly.RAST.CDS.2719_mRNA and bin12.fa_assembly.RAST.CDS.2719.
- ATP + ACP + tetradecenoate -> PPi + AMP + 2 H+ + Tetradecenoyl-ACP in the cytosol. acyl-[acyl-carrier-protein] synthetase  (n-C14:1) (EC 6.2.1.20), encoded by bin12.fa_assembly.RAST.CDS.1314_mRNA and bin12.fa_assembly.RAST.CDS.1314.
- (R)-3-hydroxy-cis-myristol-7-eoyl-[acyl-carrier protein] <-> H2O + trans-3-cis-7-myristoleoyl-[acyl-carrier protein] in the cytosol. 3-hydroxyacyl-[acyl-carrier-protein] dehydratase (n-C14:1) (EC 4.2.1.61), encoded by bin12.fa_assembly.RAST.CDS.243.